A KEGG organism pathway
Organism: Pontibacillus sp. ALD_SL1 (Prokaryotes > Bacteria > Bacilli > Pontibacillus)
Genes are placed on KEGG's reference pathway by orthology. The organism may not use every step.
Only part of this genome's gene assignments is listed here.

[Reactions]
- 15-cis-Phytoene => all-trans-Phytofluene. 15-cis-Phytoene + Acceptor <=> all-trans-Phytofluene + Reduced acceptor (R09692, EC 1.3.99.28, 1.3.99.29, 1.3.99.31). Catalysed by phytoene desaturase: crtI (IMZ31_07410).
- all-trans-Phytofluene => all-trans-zeta-Carotene. all-trans-Phytofluene + Acceptor <=> all-trans-zeta-Carotene + Reduced acceptor (R04787, EC 1.3.99.28, 1.3.99.29, 1.3.99.31). Catalysed by phytoene desaturase: crtI.
- all-trans-zeta-Carotene => all-trans-Neurosporene. all-trans-zeta-Carotene + Reduced acceptor + Oxygen <=> all-trans-Neurosporene + 2 H2O + Acceptor (R04798, EC 1.3.99.26, 1.3.99.28, 1.3.99.31). Catalysed by phytoene desaturase: crtI.
- all-trans-Neurosporene => Lycopene. all-trans-Neurosporene + Reduced acceptor + Oxygen <=> Lycopene + Acceptor + 2 H2O (R04800, EC 1.3.99.26, 1.3.99.31). Catalysed by phytoene desaturase: crtI.
- 4,4'-Diaponeurosporen-4-al => 4,4'-Diaponeurosporenic acid. 4,4'-Diaponeurosporen-4-al + Reduced acceptor + Oxygen <=> 4,4'-Diaponeurosporenic acid + Acceptor + H2O (R09728, EC 1.2.99.-). Catalysed by diapolycopene oxygenase: crtI (IMZ31_07420).
- 4,4'-Diaponeurosporene => 4,4'-Diaponeurosporenic acid. 4,4'-Diaponeurosporene + 3 Reduced acceptor + 3 Oxygen <=> 4,4'-Diaponeurosporenic acid + 3 Acceptor + 4 H2O (R07654). Catalysed by diapolycopene oxygenase: crtI.
- 4,4'-Diapolycopene => 4,4'-Diapolycopenedial. 4,4'-Diapolycopene + 4 Reduced acceptor + 4 Oxygen <=> 4,4'-Diapolycopenedial + 4 Acceptor + 6 H2O (R09671, EC 1.14.99.44). Catalysed by diapolycopene oxygenase: crtI.

The pathway described above: Carotenoid biosynthesis - Pontibacillus sp. ALD_SL1
KEGG pathway pona00906
Class: Metabolism > Metabolism of terpenoids and polyketides
